One subsystem of Mycobacterium tuberculosis H37Rv.seed (wupeng1998/PEAR), a genome-scale metabolic model of Mycobacterium tuberculosis: 20 reactions and 18 genes.
The model file names no subsystems; reactions are grouped by the subsystem or pathway that their identifiers have in BiGG, VMH, KEGG or MetaCyc, so a group may be only a fragment of its pathway.

- Acetyl-CoA + L-Serine => CoA + O-Acetyl-L-serine in the cytosol. acetyl-CoA:L-serine O-acetyltransferase (EC 2.3.1.30), encoded by NP_216851.1.
- H2S + O-Acetyl-L-serine => Acetate + L-Cysteine in the cytosol. O3-acetyl-L-serine:hydrogen-sulfide 2-amino-2-carboxyethyltransferase (EC 2.5.1.47, 2.5.1.65), encoded by YP_177868.1.
- H2O + L-Cysteine => NH3 + Pyruvate + H+ + H2S in the cytosol. L-Cysteine hydrogen-sulfide-lyase (deaminating; pyruvate-forming) (EC 4.1.99.1, 4.4.1.1, 4.4.1.28), encoded by NP_215595.1.
- H2S + O-Succinyl-L-homoserine => Succinate + Homocysteine in the cytosol. O4-succinyl-L-homoserine:hydrogen sulfide S-(3-amino-3-carboxypropyl)transferase (EC 2.5.1.-, 2.5.1.48), encoded by NP_214905.1 or NP_217857.1.
- L-Cysteine + O-Succinyl-L-homoserine <=> Succinate + H+ + (2R)-2-azaniumyl-4-{[(2R)-2-azaniumyl-2-carboxylatoethyl]sulfanyl}butanoate in the cytosol. O-Succinyl-L-homoserine succinate-lyase (adding cysteine) (EC 2.5.1.48, 4.2.99.9), encoded by NP_214905.1 or NP_217857.1.
- S-Adenosyl-L-methionine + Homocysteine => S-Adenosyl-homocysteine + L-Methionine + H+ in the cytosol. S-Adenosyl-L-methionine:L-homocysteine S-methyltransferase (EC 2.1.1.10), encoded by NP_216974.1.
- H2O + S-Adenosyl-homocysteine <=> Adenine + S-Ribosylhomocysteine in the cytosol. S-Adenosyl-L-homocysteine homocysteinylribohydrolase (EC 3.2.2.9), encoded by NP_216808.1 or NP_214605.1 or NP_216809.1.
- H2O + 5-Methylthioadenosine <=> Adenine + 5-Methylthio-D-ribose in the cytosol. Methylthioadenosine methylthioribohydrolase (EC 3.2.2.16, 3.2.2.9), encoded by (NP_216808.1 or NP_214605.1 or NP_216809.1) and (NP_216808.1 or NP_214605.1 or NP_216809.1).
- Phosphate + 5-Methylthioadenosine <=> Adenine + methylthioribose-1-phosphate in the cytosol. S-methyl-5'-thioadenosine:phosphate S-methyl-5-thio-alpha-D-ribosyl-transferase (EC 2.4.2.28), encoded by NP_215049.1.
- H2O + S-Adenosyl-homocysteine <=> Homocysteine + Adenosine in the cytosol. S-Adenosyl-L-homocysteine hydrolase (EC 3.3.1.1), encoded by NP_217765.1.
- Homocysteine + 5-Methyltetrahydropteroyltri-L-glutamate <=> L-Methionine + Tetrahydropteroyltri-L-glutamate in the cytosol. 5-Methyltetrahydropteroyltri-L-glutamate:L-homocysteine S-methyltransferase (EC 2.1.1.14), encoded by NP_215649.1.
- H2O + ATP + L-Methionine => Phosphate + PPi + S-Adenosyl-L-methionine + H+ in the cytosol. ATP:L-methionine S-adenosyltransferase (EC 2.5.1.6), encoded by NP_215908.1.
- H2O + L-Methionine + trdox <=> L-Methionine S-oxide + trdrd in the cytosol. L-methionine:oxidized-thioredoxin S-oxidoreductase (EC 1.8.4.13, 1.8.4.14), encoded by NP_214651.1.
- H2S2O3 + O-Acetyl-L-homoserine + trdrd => Acetate + H+ + Sulfite + Homocysteine + trdox in the cytosol. O-acetyl-L-homoserine acetate-lyase (L-homocysteine forming), encoded by NP_214905.1 or NP_217857.1.
- Homocysteine + 5-Methyltetrahydrofolate <=> L-Methionine + Tetrahydrofolate in the cytosol. 5-Methyltetrahydrofolate:L-homocysteine S-methyltransferase (EC 2.1.1.13), encoded by NP_216640.1.
- L-Glutamate + 4-methylthio 2-oxobutyrate <=> 2-Oxoglutarate + L-Methionine in the cytosol. 2-keto-4-methylthiobutyrate transamination (EC 2.6.1.5, 2.6.1.57), encoded by NP_215373.1.
- H2S + O-Acetyl-L-homoserine => Acetate + Homocysteine in the cytosol. O-acetyl-L-homoserine:hydrogen sulfide S-(3-amino-3-carboxypropyl)transferase (EC 2.5.1.49, 4.2.99.10), encoded by NP_214905.1 or NP_217857.1.
- L-Cysteine + O-Acetyl-L-homoserine => Acetate + H+ + (2R)-2-azaniumyl-4-{[(2R)-2-azaniumyl-2-carboxylatoethyl]sulfanyl}butanoate in the cytosol. RXN-721, no gene assigned.
- Acetyl-CoA + L-Homoserine => CoA + O-Acetyl-L-homoserine in the cytosol. Acetyl-CoA:L-homoserine O-acetyltransferase (EC 2.3.1.31), encoded by NP_217858.1.
- Putrescine + S-Adenosylmethioninamine => H+ + 5-Methylthioadenosine + Spermidine in the cytosol. S-Adenosylmethioninamine:putrescine 3-aminopropyltransferase (EC 2.5.1.16), encoded by YP_177892.1.

Subsystem: Cysteine and methionine metabolism